L2CBR_iJR904.glc.xml.l3fbc (SystemsBioinformatics/cbmpy): Folate Metabolism
Organism: an organism or community that the file does not name
7 reactions.
The model file names no subsystems; reactions are grouped by the subsystem or pathway that their identifiers have in BiGG, VMH, KEGG or MetaCyc, so a group may be only a fragment of its pathway.

reaction | equation | compartment | EC | gene rule | PMID
dihydroneopterin aldolase | Dihydroneopterin -> 6-hydroxymethyl dihydropterin + Glycolaldehyde | cytosol | - | - | -
Glycolaldehyde dehydrogenase | Glycolaldehyde + H2O + NAD+ -> Glycolate + 2 H+ + NADH | cytosol | 1.2.1.21 | - | -
Glycine Cleavage System | Glycine + NAD+ + 5,6,7,8-Tetrahydrofolate -> CO2 + 5,10-Methylenetetrahydrofolate + NADH + Ammonium | cytosol | 1.4.4.2, 1.8.1.4, 2.1.2.10 | - | -
_5,10-methylenetetrahydrofolate reductase (NADH) | H+ + 5,10-Methylenetetrahydrofolate + NADH -> 5-Methyltetrahydrofolate + NAD+ | cytosol | 1.5.1.20 | - | -
methylenetetrahydrofolate dehydrogenase (NADP) | 5,10-Methylenetetrahydrofolate + NADP+ <-> H+ + 5,10-Methenyltetrahydrofolate + NADPH | cytosol | 1.5.1.5 | - | -
methenyltetrahydrofolate cyclohydrolase | H2O + 5,10-Methenyltetrahydrofolate <-> 10-Formyltetrahydrofolate | cytosol | 1.5.1.15, 3.5.4.9 | - | -
formyltetrahydrofolate deformylase | 10-Formyltetrahydrofolate + H2O -> Formate + H+ + 5,6,7,8-Tetrahydrofolate | cytosol | 3.5.1.10 | - | -